One subsystem of AGORA2 Escherichia coli KTE74, a genome-scale metabolic model of Escherichia coli KTE74, version 2.01: 15 reactions and 24 genes.

reaction | equation | compartment | EC | gene rule | PMID
2-Hydroxybutyrate:NAD+ Oxidoreductase | 2-Hydroxybutyrate + NAD+ ⇌ 2-Oxobutanoate + H+ + NADH | cytosol | 1.1.1.27 | A1UK_RS03575 | -
2-Oxobutanoate formate lyase | 2-Oxobutanoate + CoA → Formate + Propanoyl-CoA | cytosol | 2.3.1.54 | (A1UK_RS12045 or A1UK_RS18790 or A1UK_RS00255 or A1UK_RS06680 or A1UK_RS02300) or A1UK_RS06680 | -
2-Methylcitrate Synthase | H2O + Oxaloacetate + Propanoyl-CoA → 2-methylcitrate(3-) + CoA + H+ | cytosol | 2.3.3.5 | A1UK_RS01990 | -
2-methylcitrate dehydratase | 2-methylcitrate(3-) → (Z)-but-2-ene-1,2,3-tricarboxylate + H2O | cytosol | 4.2.1.79 | - | -
2-methylisocitrate dehydratase | (Z)-but-2-ene-1,2,3-tricarboxylate + H2O → (2S,3R)-3-hydroxybutane-1,2,3-tricarboxylate | cytosol | 4.2.1.99 | - | -
methylisocitrate lyase | (2S,3R)-3-hydroxybutane-1,2,3-tricarboxylate ⇌ Pyruvate + Succinate | cytosol | 4.1.3.30 | - | -
Malonyl CoA pyruvate carboxytransferase | Malonyl-CoA + Pyruvate ⇌ Acetyl-CoA + Oxaloacetate | cytosol | - | A1UK_RS00505 | -
S 2 Methyl 3 oxopropanoyl CoA pyruvate carboxyltransferase | (S)-methylmalonyl-CoA(5-) + Pyruvate ⇌ Oxaloacetate + Propanoyl-CoA | cytosol | - | A1UK_RS00505 | -
Phosphate acetyltransferase | phosphate + Propanoyl-CoA → CoA + Propanoyl phosphate | cytosol | 2.3.1.8 | WP_001571703.1 or A1UK_RS11045 | -
Propionate kinase | ADP + Propanoyl phosphate ⇌ ATP + Propionate | cytosol | 2.7.2.1 | (WP_000095707.1 or A1UK_RS06675 or A1UK_RS00285 or A1UK_RS11050) or (A1UK_RS00285 or A1UK_RS06675) or (A1UK_RS06675 or A1UK_RS00285) | -
Acetate Coenzyme A Ligase (ADP-Forming) | ATP + CoA + Propionate → ADP + phosphate + Propanoyl-CoA | cytosol | 6.2.1.13 | unknown gene and (WP_000078212.1 or A1UK_RS01650) | -
3-Hydroxypropionate Dehydrogenase | 3-hydroxypropionate + NAD+ ⇌ H+ + 3-oxopropanoate + NADH | cytosol | 1.1.1.59 | A1UK_RS15005 | -
3-Oxopropanoate:NADP+ oxidoreductase (decarboxylating, CoA-acetylating) | CoA + 3-oxopropanoate + NADP+ ⇌ H+ + Malonyl-CoA + NADPH | cytosol | - | WP_001289165.1 or A1UK_RS05190 or WP_000799956.1 | -
Acetoacetyl Coenzyme A:Acetate Coa-Transferase | Acetoacetate + ATP + CoA → Acetoacetyl-CoA + AMP + Diphosphate | cytosol | 6.2.1.16 | unknown gene and (A1UK_RS13580 or WP_032142809.1) | -
Methylmalonyl-CoA mutase | Succinyl-CoA ⇌ (R)-methylmalonyl-CoA(5-) | cytosol | 5.4.99.2 | WP_001571864.1 or A1UK_RS08120 | -

Genes: A1UK_RS03575, A1UK_RS15005, A1UK_RS13580, WP_032142809.1, WP_000078212.1, A1UK_RS01650, A1UK_RS00505, A1UK_RS01990, WP_001571864.1, A1UK_RS08120, WP_001289165.1, A1UK_RS05190, WP_000799956.1, A1UK_RS12045, A1UK_RS18790, A1UK_RS00255, A1UK_RS06680, A1UK_RS02300, WP_000095707.1, A1UK_RS06675, A1UK_RS00285, A1UK_RS11050, WP_001571703.1, A1UK_RS11045

Subsystem: Propanoate metabolism